# Glycerolipid metabolism - Vibrio anguillarum 775
KEGG pathway van00561
Organism: Vibrio anguillarum 775 (Prokaryotes > Bacteria > other Gammaproteobacteria > Vibrio)
Genes are placed on KEGG's reference pathway by orthology. The organism may not use every step.
Class: Metabolism > Lipid metabolism

Acylglycerol degradation (module M00098, partly present)
Step 1: Triacylglycerol => 1,2-Diacyl-sn-glycerol. Triacylglycerol + H2O <=> 1,2-Diacyl-sn-glycerol + Fatty acid (R02250, EC 3.1.1.3). Catalysed by triacylglycerol lipase: VAA_02993.
Step 2: 1,2-Diacyl-sn-glycerol => 1-Acylglycerol. 1,2-Diacyl-sn-glycerol + H2O <=> 1-Acylglycerol + Fatty acid (R02687, EC 3.1.1.3). Catalysed by triacylglycerol lipase: VAA_02993.
Step 3: 1-Acylglycerol => Glycerol. Reaction R01351. No gene is listed for this step.

Further reactions
sn-Glycerol 3-phosphate => 1-Acyl-sn-glycerol 3-phosphate. sn-Glycerol 3-phosphate + Acyl-CoA <=> 1-Acyl-sn-glycerol 3-phosphate + CoA (R00851, EC 2.3.1.15). Catalysed by glycerol-3-phosphate O-acyltransferase: VAA_00458.
1-Acyl-sn-glycerol 3-phosphate => Phosphatidate. Phosphatidate + CoA <=> 1-Acyl-sn-glycerol 3-phosphate + Acyl-CoA (R02241, EC 2.3.1.51). Catalysed by 1-acyl-sn-glycerol-3-phosphate acyltransferase: VAA_02755.
Glycerol => sn-Glycerol 3-phosphate. ATP + Glycerol <=> ADP + sn-Glycerol 3-phosphate (R00847, EC 2.7.1.30). Catalysed by glycerol kinase: VAA_01539.
Acyl phosphate + sn-Glycerol 3-phosphate => 1-Acyl-sn-glycerol 3-phosphate. Acyl phosphate + sn-Glycerol 3-phosphate <=> 1-Acyl-sn-glycerol 3-phosphate + Orthophosphate (R12241, EC 2.3.1.275). Catalysed by acyl phosphate:glycerol-3-phosphate acyltransferase: VAA_00685.
1,2-Diacyl-sn-glycerol => Phosphatidate. ATP + 1,2-Diacyl-sn-glycerol <=> ADP + Phosphatidate (R02240, EC 2.7.1.107). Catalysed by diacylglycerol kinase (ATP): VAA_02047, VAA_00362, VAA_00934.
Digalactosyl-diacylglycerol => 1,2-Diacyl-3-beta-D-galactosyl-sn-glycerol. Digalactosyl-diacylglycerol + H2O <=> 1,2-Diacyl-3-beta-D-galactosyl-sn-glycerol + D-Galactose (R04470, EC 3.2.1.22). Catalysed by alpha-galactosidase: VAA_02143.
1,2-Diacyl-sn-glycerol => 1,2-Diacyl-3-alpha-D-glucosyl-sn-glycerol. UDP-glucose + 1,2-Diacyl-sn-glycerol <=> UDP + 1,2-Diacyl-3-alpha-D-glucosyl-sn-glycerol (R10850, EC 2.4.1.337). Catalysed by 1,2-diacylglycerol 3-alpha-glucosyltransferase: VAA_01123.
D-Glycerate => 2-Phospho-D-glycerate. D-Glycerate + ATP <=> 2-Phospho-D-glycerate + ADP (R08572, EC 2.7.1.165). Catalysed by glycerate 2-kinase: VAA_00762.
Acyl-[acyl-carrier protein] => Acyl phosphate. Acyl-[acyl-carrier protein] + Orthophosphate <=> Acyl phosphate + Acyl-carrier protein (R12240, EC 2.3.1.274). Catalysed by phosphate acyltransferase: VAA_03346.
